# Cardiolipin Biosynthesis CL(14:0/18:4(6Z,9Z,12Z,15Z)/18:4(6Z,9Z,12Z,15Z)/18:0) (SMP0201370, PW203063)

Organism: Homo sapiens
Category: Metabolic

## Summary
Cardiolipin (CL) is an important component of the inner mitochondrial membrane where it constitutes about 20% of the total lipid composition. It is essential for the optimal function of numerous enzymes that are involved in mitochondrial energy metabolism (Wikipedia). Cardiolipin biosynthesis occurs mainly in the mitochondria, but there also exists an alternative synthesis route for CDP-diacylglycerol that takes place in the endoplasmic reticulum. This second route may supplement this pathway. All membrane-localized enzymes are coloured dark green in the image. First, dihydroxyacetone phosphate (or glycerone phosphate) from glycolysis is used by the cytosolic enzyme glycerol-3-phosphate dehydrogenase [NAD(+)] to synthesize sn-glycerol 3-phosphate. Second, the mitochondrial outer membrane enzyme glycerol-3-phosphate acyltransferase esterifies an acyl-group to the sn-1 position of sn-glycerol 3-phosphate to form 1-acyl-sn-glycerol 3-phosphate (lysophosphatidic acid or LPA). Third, the enzyme 1-acyl-sn-glycerol-3-phosphate acyltransferase converts LPA into phosphatidic acid (PA or 1,2-diacyl-sn-glycerol 3-phosphate) by esterifying an acyl-group to the sn-2 position of the glycerol backbone. PA is then transferred to the inner mitochondrial membrane to continue cardiolipin synthesis. Fourth, magnesium-dependent phosphatidate cytidylyltransferase catalyzes the conversion of PA into CDP-diacylglycerol. Fifth, CDP-diacylglycerol--glycerol-3-phosphate 3-phosphatidyltransferase synthesizes phosphatidylglycerophosphate (PGP). Sixth, phosphatidylglycerophosphatase and protein-tyrosine phosphatase dephosphorylates PGP to form phosphatidylglycerol (PG). Last, cardiolipin synthase catalyzes the synthesis of cardiolipin by transferring a phosphatidyl group from a second CDP-diacylglycerol to PG. It requires a divalent metal cation cofactor.

## Proteins
Glycerol-3-phosphate dehydrogenase [NAD(+)], cytoplasmic (GPD1, P21695); 1-Acyl-sn-glycerol-3-phosphate acyltransferase epsilon (AGPAT5, Q9NUQ2); Phosphatidate cytidylyltransferase 2 (CDS2, O95674); CDP-diacylglycerol--glycerol-3-phosphate 3-phosphatidyltransferase, mitochondrial (PGS1, Q32NB8); Phosphatidylglycerophosphatase and protein-tyrosine phosphatase 1 (PTPMT1, Q8WUK0); Cardiolipin synthase (CRLS1, Q9UJA2); Glycerol-3-phosphate acyltransferase

## Genes in the diagram
GPAM

## Metabolites
Coenzyme A; Cytidine monophosphate; Cytidine triphosphate; Dihydroxyacetone phosphate; Glycerol 3-phosphate; Hydrogen Ion; LysoPA(14:0/0:0); NAD; NADH; PA(14:0/18:4(6Z,9Z,12Z,15Z)); PG(16:0/16:0); Phosphate; Pyrophosphate; Stearidonoyl-CoA; Tetradecanoyl-CoA ; Water

## Reactions among these elements
1. Dihydroxyacetone phosphate + NADH => Glycerol 3-phosphate + NAD; catalyst: Glycerol-3-phosphate dehydrogenase [NAD(+)], cytoplasmic (GPD1)
2. Tetradecanoyl-CoA  + Glycerol 3-phosphate => Coenzyme A + LysoPA(14:0/0:0); catalyst: Glycerol-3-phosphate acyltransferase (GPAM), glycerol-3-phosphate acyltransferase
3. LysoPA(14:0/0:0) + Stearidonoyl-CoA => Coenzyme A + PA(14:0/18:4(6Z,9Z,12Z,15Z)); catalyst: 1-Acyl-sn-glycerol-3-phosphate acyltransferase epsilon

## References
PMID 16678169, PMID 21173190, PMID 22409430, PMID 18238778, PMID 16460752, PMID 24549054, PMID 7772607, PMID 14702039, PMID 17974005